Pathway: Cysteine and methionine metabolism - Borreliella garinii SZ
KEGG pathway bgs00270
Organism: Borreliella garinii SZ (Prokaryotes > Bacteria > Spirochaetota > Borreliella)
Genes are placed on KEGG's reference pathway by orthology. The organism may not use every step.
Class: Metabolism > Amino acid metabolism

Cysteine and methionine are sulfur-containing amino acids. Cysteine is synthesized from serine through different pathways in different organism groups. In bacteria and plants, cysteine is converted from serine (via acetylserine) by transfer of hydrogen sulfide. In animals, methionine-derived homocysteine is used as sulfur source and its condensation product with serine (cystathionine) is converted to cysteine. Cysteine is metabolized to pyruvate in multiple routes. Methionine is an essential amino acid, which animals cannot synthesize. In bacteria and plants, methionine is synthesized from aspartate. S-Adenosylmethionine (SAM), synthesized from methionine and ATP, is a methyl group donor in many important transfer reactions including DNA methylation for regulation of gene expression. SAM may also be used to regenerate methionine in the methionine salvage pathway.

## Cysteine biosynthesis, methionine => cysteine (module M00609, partly present)
1. L-Methionine => S-Adenosyl-L-methionine. Orthophosphate + Diphosphate + S-Adenosyl-L-methionine <=> ATP + L-Methionine + H2O (R00177, EC 2.5.1.6). Catalysed by S-adenosylmethionine synthetase: X921_02440.
2. S-Adenosyl-L-methionine => S-Adenosyl-L-homocysteine. Reaction R10404. No gene is listed for this step.
3. S-Adenosyl-L-homocysteine => S-Ribosyl-L-homocysteine. S-Adenosyl-L-homocysteine + H2O <=> S-Ribosyl-L-homocysteine + Adenine (R00194, EC 3.2.2.9). Catalysed by adenosylhomocysteine nucleosidase: X921_01335, X921_02445.
4. S-Ribosyl-L-homocysteine => L-Homocysteine. S-Ribosyl-L-homocysteine <=> (S)-4,5-Dihydroxypentane-2,3-dione + L-Homocysteine (R01291, EC 4.4.1.21). Catalysed by S-ribosylhomocysteine lyase: X921_02435.
5. L-Homocysteine => L-Cystathionine. Reaction R10305. No gene is listed for this step.
6. L-Cystathionine <=> L-Cysteine. Reaction R01001. No gene is listed for this step.

## Further reactions
* 5'-Methylthioadenosine => 5-Methylthio-D-ribose. 5'-Methylthioadenosine + H2O <=> Adenine + 5-Methylthio-D-ribose (R01401, EC 3.2.2.9). Catalysed by adenosylhomocysteine nucleosidase: X921_01335, X921_02445.
* 5'-Methylthioadenosine => S-Methyl-5-thio-D-ribose 1-phosphate. 5'-Methylthioadenosine + Orthophosphate <=> Adenine + S-Methyl-5-thio-D-ribose 1-phosphate (R01402, EC 2.4.2.28). Catalysed by purine-nucleoside/S-methyl-5'-thioadenosine phosphorylase / adenosine deaminase: X921_01920.
* Mercaptopyruvate => 3-Mercaptolactate. 3-Mercaptolactate + NAD+ <=> Mercaptopyruvate + NADH + H+ (R03104, EC 1.1.1.27). Catalysed by L-lactate dehydrogenase: ldh (X921_03885).
